AGORA2 Escherichia coli KTE17: Folate metabolism
Organism: Escherichia coli KTE17
29 reactions and 34 genes.

1. 4-amino-4-deoxychorismate synthase (ADCS), EC 2.6.1.85
   chorismate + L-glutamine → 4-amino-4-deoxychorismate + L-glutamate  (cytosol)
   Genes: 1169336.3.2325_22.peg or 1169336.3.3965_21.peg
   MetaNetX MNXR30623

2. 4-aminobenzoate synthase (ADCL), EC 4.1.3.38
   4-amino-4-deoxychorismate → 4-Aminobenzoate + H+ + Pyruvate  (cytosol)
   Genes: 1169336.3.1649.peg
   MetaNetX MNXR467

3. dihydropteroate synthase (DHPS), EC 2.5.1.15
   2-Amino-4-hydroxy-6-hydroxymethyl-7,8-dihydropteridine + 4-Aminobenzoate → Dihydropteroate + H2O  (cytosol)
   Genes: (WP_001525760.1 or WE1_RS04555) or WP_001524426.1
   MetaNetX MNXR1587

4. dihydrofolate synthase (DHFS), EC 6.3.2.12
   ATP + Dihydropteroate + L-glutamate → ADP + 7,8-Dihydrofolate + H+ + phosphate  (cytosol)
   Genes: 1169336.3.2878_11_19.peg
   MetaNetX MNXR32670

5. dihydrofolate reductase (DHFOR2), EC 1.5.1.3
   7,8-Dihydrofolate + NADP+ ⇌ Folate + NADPH  (cytosol)
   Genes: WE1_RS12630 or (WE1_RS19470 or WP_000624375.1)
   MetaNetX MNXR2269

6. Dihydrofolate Reductase (DHFR), EC 1.5.1.3
   7,8-Dihydrofolate + H+ + NADPH ⇌ NADP+ + 5,6,7,8-Tetrahydrofolate  (cytosol)
   Genes: 1169336.3.671_12.peg
   Rhea 15012; KEGG R00939; MetaNetX MNXR97401

7. 5-Formyltetrahydrofolate:L-glutamate N-formiminotransferase (5MTHFGLUNFT)
   5-formyltetrahydrofolate(2-) + L-glutamate ⇌ H+ + N-Formyl-L-glutamate + 5,6,7,8-Tetrahydrofolate  (cytosol)
   Genes: WE1_RS04045 or WP_001525798.1

8. TetrahydrofolateL-glutamate gamma-ligase (ADP-forming) (FPGS_tm), EC 6.3.2.17
   ATP + L-glutamate + 5,6,7,8-Tetrahydrofolate → ADP + H+ + phosphate + Tetrahydrofolyl-[Glu](2)  (cytosol)
   Genes: 1169336.3.2878_11_19.peg
   MetaNetX MNXR82872

9. Glutamate formiminotransferase (EC 2.1.2.5) @ Glutamate formyltransferase (GLUFORT)
   5-Formiminotetrahydrofolate + L-glutamate ⇌ N-Formimidoyl-L-glutamate + H+ + 5,6,7,8-Tetrahydrofolate  (cytosol)
   Genes: WP_001525798.1 or WE1_RS04045
   MetaNetX MNXR32839

10. Glycine Cleavage System (GLYCL), EC 2.1.2.10
   Glycine + NAD+ + 5,6,7,8-Tetrahydrofolate → CO2 + 5,10-Methylenetetrahydrofolate + NADH + Ammonium  (cytosol)
   Genes: WP_001266906.1 or (WP_001028626.1 or WE1_RS07960)
   MetaNetX MNXR83036

11. methylenetetrahydrofolate reductase NADPH2 (METFR), EC 1.5.1.20
   5-Methyltetrahydrofolate + NADP+ ⇌ 2 H+ + 5,10-Methylenetetrahydrofolate + NADPH  (cytosol)
   Genes: WE1_RS00635 or WP_000007515.1
   MetaNetX MNXR3645

12. Methylenetetrahydrofolate Dehydrogenase (NADP) (MTHFD), EC 1.5.1.5
   5,10-Methylenetetrahydrofolate + NADP+ ⇌ 5,10-Methenyltetrahydrofolate + NADPH  (cytosol)
   Genes: WE1_RS17230 and WE1_RS17230
   Rhea 22815; KEGG R01220; MetaNetX MNXR101749

13. aminomethyltransferase (FOMETR)
   5-formyltetrahydrofolate(2-) + H+ ⇌ H2O + 5,10-Methenyltetrahydrofolate  (cytosol)
   Genes: WE1_RS07960 or WP_001028626.1
   MetaNetX MNXR2272

14. Methenyltetrahydrofolate Cyclohydrolase (MTHFC), EC 3.5.4.9
   H2O + 5,10-Methenyltetrahydrofolate ⇌ 10-Formyltetrahydrofolate + H+  (cytosol)
   Genes: WE1_RS17230 and WE1_RS17230
   Rhea 23703; KEGG R01655; MetaNetX MNXR101748

15. Folylpolyglutamate Synthetase (10Fthf) (FPGS7), EC 6.3.2.17
   10-Formyltetrahydrofolate + ATP + 4 L-glutamate → 10-formyltetrahydrofolate-[Glu](5) + ADP + 3 H2O + H+ + phosphate  (cytosol)
   Genes: WE1_RS08980 and WE1_RS08980
   MetaNetX MNXR81305

16. formyltetrahydrofolate deformylase (FTHFD), EC 3.5.1.10
   10-Formyltetrahydrofolate + H2O → Formate + H+ + 5,6,7,8-Tetrahydrofolate  (cytosol)
   Genes: WE1_RS13910 or WP_000555849.1
   MetaNetX MNXR2317

17. rxn03005 (THFHL)
   N2-Formyl-N1-(5-phospho-D-ribosyl)glycinamide + 2 H+ + 5,6,7,8-Tetrahydrofolate ⇌ N1-(5-Phospho-D-ribosyl)glycinamide + H2O + 5,10-Methenyltetrahydrofolate  (cytosol)
   Genes: WP_001028626.1 or WE1_RS07960

18. dihydropteroate synthase (FOLD3), EC 2.5.1.15
   2-Amino-4-hydroxy-6-hydroxymethyl-7,8-dihydropteridine diphosphate + 4-Aminobenzoate → Dihydropteroate + Diphosphate  (cytosol)
   Genes: 1169336.3.3786.peg
   MetaNetX MNXR69004

19. alkaline phosphatase (Dihydroneopterin) (AKP1), EC 3.1.3.1
   7,8-dihydroneopterin 3-triphosphate(4-) + 3 H2O → Dihydroneopterin + 2 H+ + 3 phosphate  (cytosol)
   Genes: WE1_RS22445 or WP_001295821.1 or WE1_RS17940
   MetaNetX MNXR603

20. dihydroneopterin aldolase (DHNPA), EC 4.1.2.25
   Dihydroneopterin → 2-Amino-4-hydroxy-6-hydroxymethyl-7,8-dihydropteridine + glycolaldehyde  (cytosol)
   Genes: 1169336.3.3674_7.peg
   MetaNetX MNXR1567

21. 2-amino-4-hydroxy-6-hydroxymethyldihydropteridine diphosphokinase (HPPK), EC 2.7.6.3
   2-Amino-4-hydroxy-6-hydroxymethyl-7,8-dihydropteridine + ATP → 2-Amino-4-hydroxy-6-hydroxymethyl-7,8-dihydropteridine diphosphate + AMP + H+  (cytosol)
   Genes: 1169336.3.775.peg
   MetaNetX MNXR55638

22. Meso-diaminopimelate D-dehydrogenase (DAPMDH), EC 1.4.1.16
   meso-2,6-Diaminoheptanedioate + H2O + NADP+ ⇌ H+ + L-2-Amino-6-oxopimelate + NADPH + Ammonium  (cytosol)
   Genes: 1169336.3.3424.peg
   MetaNetX MNXR93769

23. Dihydroneopterin triphosphate pyrophosphatase (DNTPPA), EC 3.6.1.-
   7,8-dihydroneopterin 3-triphosphate(4-) + H2O → Dihydroneopterin monophosphate + H+ + Diphosphate  (cytosol)
   MetaNetX MNXR1717

24. Dihydroneopterin monophosphate dephosphorylase (DNMPPA), EC 3.6.1.-
   Dihydroneopterin monophosphate + H2O → Dihydroneopterin + phosphate  (cytosol)
   MetaNetX MNXR1716

25. 5-Formethyltetrahydrofolate Cyclo-Ligase (FTHFCL), EC 6.3.3.2
   5-formyltetrahydrofolate(2-) + ATP → ADP + 5,10-Methenyltetrahydrofolate + phosphate  (cytosol)
   Genes: WP_001525595.1 or WE1_RS06020
   Rhea 10491; KEGG R02301; MetaNetX MNXR99668

26. GTP 7, 8-8, 9-Dihydrolase (r0120), EC 3.5.4.16
   GTP + H2O → Formamidopyrimidine nucleoside triphosphate  (cytosol)
   Genes: WE1_RS09775 or (WE1_RS02090 or WP_001065674.1)
   MetaNetX MNXR2834

27. Formamidopyrimidine Nucleoside Triphosphate 7, 8-8, 9-Dihydrolase (r0775), EC 3.5.4.16
   Formamidopyrimidine nucleoside triphosphate + H2O → 2,5-Diaminopyrimidine nucleoside triphosphate + Formate + H+  (cytosol)
   Genes: WE1_RS09775 or (WE1_RS02090 or WP_001065674.1)
   MetaNetX MNXR85297

28. GTP 7, 8-8, 9-Dihydrolase (r0777), EC 3.5.4.16
   2,5-Diaminopyrimidine nucleoside triphosphate → 2,5-Diamino-6-(5-triphosphoryl-3,4-trihydroxy-2-oxopentyl)- amino-4-oxopyrimidine  (cytosol)
   Genes: WE1_RS09775 or (WP_001065674.1 or WE1_RS02090)
   MetaNetX MNXR74388

29. 2-Amino-4-Hydroxy-6- (Erythro-1, 2, 3-Trihydroxypropyl) Dihydropteridine Triphosphate 7, 8-8, 9-Dihydrolase (r0708), EC 3.5.4.16
   7,8-dihydroneopterin 3-triphosphate(4-) + H2O → 2,5-Diamino-6-(5-triphosphoryl-3,4-trihydroxy-2-oxopentyl)- amino-4-oxopyrimidine  (cytosol)
   Genes: WE1_RS09775 or (WE1_RS02090 or WP_001065674.1)
   MetaNetX MNXR74304